A KEGG organism pathway
Organism: Rhodopseudomonas sp. P2A-2r (Prokaryotes > Bacteria > Alphaproteobacteria > Rhodopseudomonas)
The steps and any description are KEGG's general ones. This genome's genes are matched to them by orthology.
Only part of this genome's gene assignments is listed here.

Reaction sequence 1:
1. Sulfate => Adenylyl sulfate. ATP + Sulfate <=> Diphosphate + Adenylyl sulfate (R00529, EC 2.7.7.4). Catalysed by bifunctional enzyme CysN/CysC: cysC (ONR75_27200); sulfate adenylyltransferase subunit 2: cysD (ONR75_14450), ONR75_27195.
2. Adenylyl sulfate => 3'-Phosphoadenylyl sulfate. ATP + Adenylyl sulfate <=> ADP + 3'-Phosphoadenylyl sulfate (R00509, EC 2.7.1.25). Catalysed by bifunctional enzyme CysN/CysC: cysC.
3. 3'-Phosphoadenylyl sulfate => Sulfite. Thioredoxin + 3'-Phosphoadenylyl sulfate <=> Thioredoxin disulfide + Sulfite + Adenosine 3',5'-bisphosphate (R02021, EC 1.8.4.8). Catalysed by phosphoadenosine phosphosulfate reductase: ONR75_27170.
4. Sulfite => Hydrogen sulfide. Hydrogen sulfide + 3 NADP+ + 3 H2O <=> Sulfite + 3 NADPH + 3 H+ (R00858, EC 1.8.1.2). Catalysed by sulfite reductase (NADPH) flavoprotein alpha-component: ONR75_18720; sulfite reductase (NADPH) hemoprotein beta-component: ONR75_27180.

Further reactions:
Thiosulfate => Tetrathionate. 2 Thiosulfate + 2 Ferricytochrome c <=> Tetrathionate + 2 Ferrocytochrome c (R00029, EC 1.8.2.2). Catalysed by thiosulfate dehydrogenase: ONR75_12530, ONR75_18060.
Thiosulfate => Sulfate. Thiosulfate + 5 H2O + 8 Ferricytochrome c <=> 2 Sulfate + 8 Ferrocytochrome c + 10 H+ (R10151). Catalysed by L-cysteine S-thiosulfotransferase: soxA (ONR75_08960), soxA (ONR75_32065); L-cysteine S-thiosulfotransferase: soxX (ONR75_08955), soxX (ONR75_32050); S-sulfosulfanyl-L-cysteine sulfohydrolase: soxB (ONR75_08975); sulfane dehydrogenase subunit SoxC: soxC (ONR75_08980); sulfur-oxidizing protein SoxZ: soxZ (ONR75_08970), soxZ (ONR75_32060); S-disulfanyl-L-cysteine oxidoreductase SoxD: ONR75_08985.
Hydrogen sulfide => Sulfur. Hydrogen sulfide + 2 Ferricytochrome c <=> Sulfur + 2 Ferrocytochrome c + 2 H+ (R09499, EC 1.8.2.3). Catalysed by sulfide dehydrogenase [flavocytochrome c] flavoprotein chain: ONR75_32045.
Hydrogen sulfide => L-Cysteine. O-Acetyl-L-serine + Hydrogen sulfide <=> L-Cysteine + Acetate (R00897, EC 2.5.1.47). Catalysed by cysteine synthase: ONR75_17415, cysK (ONR75_18930).

Name of this pathway: Sulfur cycle - Rhodopseudomonas sp. P2A-2r
KEGG pathway rhor01320
Class: Pathway map

Sulfur is one of the six most common chemical elements CHNOPS that constitute living organisms. This map shows a biogeochemical cycle of sulfur compounds and how different microorganisms are responsible for chemical transformations under different environments including atmospheric, hydrospheric and lithospheric environments. Details of chemical reactions and responsible enzymes are shown in map00920 for Sulfur metabolism. Here chemical transformations are represented by KEGG modules, including sulfur reduction from elemental sulfur to hydrogen sulfide by sulfur-reducing bacteria and archaea, sulfide oxidation from hydrogen sulfide to elemental sulfur by sulfur-oxidizing phototrophs, sulfur oxidataion from thiosulfate to sulfate by sulfur-oxidizing chemotrophs, dissimilatory sulfate reduction by sulfate-reducing bacteria and archaea, and assimilatory sulfate reduction by both prokaryotes and eukaryotes excluding animals.

Modules complete in this genome:
Cysteine biosynthesis, serine => cysteine (M00021)
Assimilatory sulfate reduction, sulfate => H2S (M00176)
Sulfur oxidation, SOX system, thiosulfate => sulfate (M00595)
